Inositol phosphate metabolism in Escherichia coli O7:K1 (strain IAI39 / ExPEC)
Subsystem of Path2Models BMID000000140412, a genome-scale metabolic model of Escherichia coli O7:K1 (strain IAI39 / ExPEC). It holds 6 reactions and 6 genes.
The model assigns no subsystems; reactions are grouped by the KEGG pathway of their KEGG reaction, so a group may be only a fragment of its pathway. Arrows are two-way because the pipeline did not curate directions.

1. D-glyceraldehyde-3-phosphate aldose-ketose-isomerase, EC 5.3.1.1
   glycerone phosphate <-> D-glyceraldehyde 3-phosphate  (intracellular)
   Genes: ECIAI39_3077 or MetaCyc_GJ8I_3193_MONOMER
   KEGG R01015

2. myo-inositol-hexakisphosphate 4-phosphohydrolase, EC 3.1.3.26, 3.1.3.62
   H2O + 1D-myo-inositol hexakisphosphate <-> 1D-myo-inositol 1,2,3,5,6-pentakisphosphate(10-) + phosphate  (intracellular)
   Genes: ECIAI39_2166 or MetaCyc_GJ8I_2237_MONOMER
   KEGG R03372

3. 1D-myo-Inositol 4-phosphate phosphohydrolase, EC 3.1.3.25
   H2O + 1D-myo-inositol 4-phosphate(2-) <-> myo-inositol + phosphate  (intracellular)
   Genes: ECIAI39_2734 or MetaCyc_GJ8I_2820_MONOMER
   KEGG R01186

4. 1D-myo-Inositol 3-phosphate phosphohydrolase, EC 3.1.3.25
   H2O + 1D-myo-inositol 3-phosphate(2-) <-> myo-inositol + phosphate  (intracellular)
   Genes: ECIAI39_2734 or MetaCyc_GJ8I_2820_MONOMER
   KEGG R01187

5. 1D-myo-Inositol 1-phosphate phosphohydrolase, EC 3.1.3.25
   H2O + 1D-myo-inositol 1-phosphate(2-) <-> myo-inositol + phosphate  (intracellular)
   Genes: ECIAI39_2734
   KEGG R01185

6. 1D-myo-inositol-3-phosphate lyase (isomerizing), EC 5.5.1.4
   beta-D-glucose 6-phosphate(2-) <-> 1D-myo-inositol 3-phosphate(2-)  (intracellular)
   KEGG R07324